Sphingolipid metabolism in an organism or community that the file does not name
Subsystem of 1496.2126.PATRIC.KEGGprot.bhi (csbl/cdifficile_diet_interactions), a genome-scale metabolic model of an organism or community that the file does not name. It holds 3 reactions and 3 genes.
The model file names no subsystems; reactions are grouped by the subsystem or pathway that their identifiers have in BiGG, VMH, KEGG or MetaCyc, so a group may be only a fragment of its pathway.
The model names genes by KEGG entries, such as mbas:ALGA_0699. These are probably homologs, not this organism's own genes.

1. R06099, EC 3.2.1.23
   LacCer + H2O <-> alpha-D-Galactose + Glucocerebroside  (cytosol)
   Genes: mbas:ALGA_0699

2. Sulfatide sulfohydrolase, EC 3.1.6.1, 3.1.6.8
   Sulfatide + H2O <-> Cerebroside + Sulfate + H+  (cytosol)
   Genes: vir:X953_15095

3. Acylneuraminyl hydrolase, EC 3.2.1.18
   Cerebroside + 5-acetamido-3,5-dideoxy-D-glycero-beta-D-galacto-non-2-ulopyranosonate <-> GM4 + H2O  (cytosol)
   Genes: tpyo:X956_00875